One subsystem of AGORA2 Staphylococcus aureus M0240, a genome-scale metabolic model of Staphylococcus aureus M0240, version 2.01: 18 reactions and 3 genes.

reaction | equation | compartment | EC | gene rule | PMID
Hydrolysis of L-alanyl-L-aspartate | L-alanyl-L-aspartate + H2O <=> L-alanine + L-aspartate | cytosol | 3.4.11.23 | B956_RS16900 or B956_RS11975 or B956_RS14955 | -
Hydrolysis of L-alanyl-L-glutamine | L-alanyl-L-glutamine + H2O <=> L-alanine + L-glutamine | cytosol | 3.4.11.23 | B956_RS16900 or B956_RS11975 or B956_RS14955 | -
Hydrolysis of L-alanyl-L-glutamate | L-alanyl-L-glutamate + H2O <=> L-alanine + L-glutamate | cytosol | 3.4.11.23 | B956_RS16900 or B956_RS11975 or B956_RS14955 | -
Hydrolysis of L-alanylglycine | L-alanylglycine + H2O <=> L-alanine + Glycine | cytosol | 3.4.11.23 | B956_RS16900 or B956_RS11975 or B956_RS14955 | -
Hydrolysis of L-alanyl-L-histidine | L-alanyl-L-histidine + H2O <=> L-alanine + L-histidine | cytosol | 3.4.11.23 | B956_RS16900 or B956_RS11975 or B956_RS14955 | -
Hydrolysis of L-alanyl-L-leucine | L-alanyl-L-leucine + H2O <=> L-alanine + L-leucine | cytosol | 3.4.11.23 | B956_RS16900 or B956_RS11975 or B956_RS14955 | -
Hydrolysis of L-alanyl-L-threonine | L-alanyl-L-threonine + H2O <=> L-alanine + L-threonine | cytosol | 3.4.11.23 | B956_RS16900 or B956_RS11975 or B956_RS14955 | -
Hydrolysis of L-methionyl-L-alanine | H2O + L-methionyl-L-alanine <=> L-alanine + L-methionine | cytosol | 3.4.11.23 | B956_RS16900 or B956_RS11975 or B956_RS14955 | -
Hydrolysis of Glycyl-L-methionine | Glycyl-L-methionine + H2O <=> Glycine + L-methionine | cytosol | 3.4.11.23 | B956_RS16900 or B956_RS11975 or B956_RS14955 | -
Hydrolysis of Glycyl-L-asparagine | Glycyl-L-asparagine + H2O <=> L-asparagine + Glycine | cytosol | 3.4.11.23 | B956_RS16900 or B956_RS11975 or B956_RS14955 | -
Hydrolysis of Glycyl-L-aspartate | Glycyl-L-aspartate + H2O <=> L-aspartate + Glycine | cytosol | 3.4.11.23 | B956_RS16900 or B956_RS11975 or B956_RS14955 | -
Hydrolysis of Glycyl-L-glutamine | Glycyl-L-glutamine + H2O <=> L-glutamine + Glycine | cytosol | 3.4.11.23 | B956_RS16900 or B956_RS11975 or B956_RS14955 | -
Hydrolysis of Glycyl-L-glutamate | Glycyl-L-glutamate + H2O <=> L-glutamate + Glycine | cytosol | 3.4.11.23 | B956_RS16900 or B956_RS11975 or B956_RS14955 | -
Hydrolysis of Glycylleucine | Glycylleucine + H2O <=> Glycine + L-leucine | cytosol | 3.4.11.2 | B956_RS16900 or B956_RS11975 or B956_RS14955 | -
Hydrolysis of Glycylphenylalanine | Glycylphenylalanine + H2O <=> Glycine + L-phenylalanine | cytosol | 3.4.11.2 | B956_RS16900 or B956_RS11975 or B956_RS14955 | -
Hydrolysis of Prolylglycine | Glycylproline + H2O <=> Glycine + L-proline | cytosol | 3.4.13.18 | B956_RS16900 or B956_RS11975 or B956_RS14955 | -
Hydrolysis of Glycyl-L-tyrosine | Glycyl-L-tyrosine + H2O <=> Glycine + L-tyrosine | cytosol | 3.4.11.23 | B956_RS16900 or B956_RS11975 or B956_RS14955 | -
Gly-Cys aminopeptidase | Gly-Cys + H2O => L-cysteine + Glycine | cytosol | - | B956_RS16900 or B956_RS11975 or B956_RS14955 | -

Subsystem: Peptide metabolism